# Cornified envelope formation - Pedobacter sp. WC2423
KEGG pathway pedo04382
Organism: Pedobacter sp. WC2423 (Prokaryotes > Bacteria > Bacteroidota > Pedobacter)
The steps and any description are KEGG's general ones. This genome's genes are matched to them by orthology.
Only part of this genome's gene assignments is listed here.
Class: Organismal Systems > Development and regeneration

Genes
  hutH (AB3G38_10215): histidine ammonia-lyase [K01745; EC 4.3.1.3]
